Reactions with no subsystem in Deinococcus radiodurans (strain ATCC 13939 / DSM 20539 / JCM 16871 / LMG 4051 / NBRC 15346 / NCIMB 9279 / R1 / VKM B-1422) (part 2 of 5)
Subsystem of Path2Models BMID000000141241, a genome-scale metabolic model of Deinococcus radiodurans (strain ATCC 13939 / DSM 20539 / JCM 16871 / LMG 4051 / NBRC 15346 / NCIMB 9279 / R1 / VKM B-1422). It holds 705 reactions and 431 genes.

- CO(2) + a 3-oxo-decanoyl-[acp] + holo-[acyl-carrier protein] ⇌ an octanoyl-[acp] + a malonyl-[acp] in the intracellular. MNXR37882_i (EC 2.3.1.41), no gene assigned.
- H(+) + NADH(2-) + a trans oct-2-enoyl-[acp] ⇌ an octanoyl-[acp] + NAD(+) in the intracellular. MNXR23950_i (EC 1.3.1.9), no gene assigned.
- H(+) + NADPH + a trans oct-2-enoyl-[acp] ⇌ NADP(+) + an octanoyl-[acp] in the intracellular. MNXR23869_i (EC 1.3.1.39), encoded by MetaCyc_GH46_3000_MONOMER.
- an octanoyl-[acp] + lipoylprotein ⇌ a [lipoyl-carrier protein] N6-octanoyl-L-lysine + holo-[acyl-carrier protein] in the intracellular. MNXR63989_i (EC 2.3.1.181), encoded by MetaCyc_GH46_786_MONOMER.
- 2 5'-deoxyadenosine + 2 L-methionine zwitterion + a [lipoyl-carrier protein] N6-lipoyl-L-lysine ⇌ 2 S-adenosyl-L-methionine + a [lipoyl-carrier protein] N6-octanoyl-L-lysine + 2 hydrogen sulfide in the intracellular. MNXR63990_i (EC 2.8.1.8), encoded by MetaCyc_GH46_787_MONOMER.
- ATP + octanoate + lipoylprotein ⇌ diphosphate(3-) + AMP + a [lipoyl-carrier protein] N6-octanoyl-L-lysine in the intracellular. MNXR63877_i, no gene assigned.
- diphosphate(3-) + AMP + octanoyl-CoA(4-) ⇌ CoA + ATP + octanoate in the intracellular. MNXR2041_i (EC 6.2.1.2, 6.2.1.3), encoded by MetaCyc_GH46_346_MONOMER or MetaCyc_GH46_1723_MONOMER.
- H2O + octanal + NAD(+) ⇌ 2 H(+) + NADH(2-) + octanoate in the intracellular. MNXR20704_i (EC 1.2.1.3), encoded by MetaCyc_GH46_2817_MONOMER or MetaCyc_GH46_2910_MONOMER or MetaCyc_GH46_3039_MONOMER or MetaCyc_GH46_2430_MONOMER.
- H(+) + NADH(2-) + oxalo-glutarate ⇌ NAD(+) + (1R,2S)-homoisocitrate in the intracellular. (1R,2S)-1-hydroxybutane-1,2,4-tricarboxylate:NAD+ oxidoreductase (decarboxylating) (EC 1.1.1.155, 1.1.1.87), encoded by DR_1674.
- (1R,2S)-homoisocitrate ⇌ (2R)-homocitrate in the intracellular. (R)-2-hydroxybutane-1,2,4-tricarboxylate hydro-lyase [(1R,2S)-1-hydroxybutane-1,2,4-tricarboxylate-forming] (EC 4.2.1.114), encoded by DR_1610 or DR_1614.
- 3 H(+) + 2 NADH(2-) + L-histidine zwitterion ⇌ L-histidinol(1+) + H2O + 2 NAD(+) in the intracellular. L-Histidinol:NAD+ oxidoreductase (EC 1.1.1.23), encoded by DR_2140 or MetaCyc_GH46_2183_MONOMER.
- H(+) + NADH(2-) + a trans hexadecenoyl-[acp] ⇌ a palmitoyl-[acp] + NAD(+) in the intracellular. MNXR23954_i (EC 1.3.1.9), no gene assigned.
- H2O + a palmitoyl-[acp] ⇌ H(+) + palmitate + holo-[acyl-carrier protein] in the intracellular. MNXR37887_i (EC 3.1.2.14), no gene assigned.
- CO(2) + a 3-oxo-palmitoyl-[acp] + holo-[acyl-carrier protein] ⇌ a myristoyl-[acp] + a malonyl-[acp] in the intracellular. MNXR37885_i (EC 2.3.1.41), encoded by MetaCyc_GH46_1979_MONOMER or MetaCyc_GH46_1980_MONOMER.
- H(+) + a myristoyl-[acp] + malonyl-CoA ⇌ CoA + CO(2) + a 3-oxo-palmitoyl-[acp] in the intracellular. MNXR63797_i (EC 2.3.1.41), encoded by MetaCyc_GH46_3000_MONOMER or MetaCyc_GH46_1979_MONOMER or MetaCyc_GH46_1980_MONOMER.
- H(+) + NADPH + a 3-oxo-palmitoyl-[acp] ⇌ an (R)-3-hydroxypalmitoyl-[acp] + NADP(+) in the intracellular. MNXR23882_i (EC 1.1.1.100), encoded by MetaCyc_GH46_1976_MONOMER.
- H2O + a trans hexadecenoyl-[acp] ⇌ an (R)-3-hydroxypalmitoyl-[acp] in the intracellular. MNXR20008_i (EC 4.2.1.59), no gene assigned.
- H(+) + NADPH + a 3-oxoacyl-[acp] ⇌ NADP(+) + a (3R)-3-hydroxyacyl-[acyl-carrier protein] in the intracellular. MNXR19616_i (EC 1.1.1.100), encoded by MetaCyc_GH46_1976_MONOMER or MetaCyc_GH46_3000_MONOMER.
- H2O + a trans-2-enoyl-[acyl-carrier protein] ⇌ a (3R)-3-hydroxyacyl-[acyl-carrier protein] in the intracellular. MNXR19611_i (EC 4.2.1.59), encoded by MetaCyc_GH46_3000_MONOMER.
- H(+) + NADPH + a trans-Δ2-decenoyl-[acp] ⇌ NADP(+) + a decanoyl-[acp] in the intracellular. MNXR23872_i (EC 1.3.1.39), encoded by MetaCyc_GH46_3000_MONOMER.
- CO(2) + a 3-oxo-dodecanoyl-[acp] + holo-[acyl-carrier protein] ⇌ a decanoyl-[acp] + a malonyl-[acp] in the intracellular. MNXR37883_i (EC 2.3.1.41), no gene assigned.
- H(+) + a decanoyl-[acp] + malonyl-CoA ⇌ CoA + CO(2) + a 3-oxo-dodecanoyl-[acp] in the intracellular. MNXR63795_i (EC 2.3.1.41), encoded by MetaCyc_GH46_3000_MONOMER or MetaCyc_GH46_1979_MONOMER or MetaCyc_GH46_1980_MONOMER.
- H(+) + NADPH + a 3-oxo-dodecanoyl-[acp] ⇌ a (R)-3-hydroxydodecanoyl-[acp] + NADP(+) in the intracellular. MNXR23874_i (EC 1.1.1.100), encoded by MetaCyc_GH46_1976_MONOMER.
- H2O + a trans dodec-2-enoyl-[acp] ⇌ a (R)-3-hydroxydodecanoyl-[acp] in the intracellular. MNXR23875_i (EC 4.2.1.59), encoded by MetaCyc_GH46_3000_MONOMER.
- H(+) + NADPH + a crotonyl-[acp] ⇌ NADP(+) + a butyryl-[acp] in the intracellular. MNXR23862_i (EC 1.3.1.39), encoded by MetaCyc_GH46_3000_MONOMER.
- H(+) + a butyryl-[acp] + malonyl-CoA ⇌ CoA + CO(2) + a 3-oxo-hexanoyl-[acp] in the intracellular. MNXR63792_i (EC 2.3.1.41), encoded by MetaCyc_GH46_3000_MONOMER or MetaCyc_GH46_1979_MONOMER or MetaCyc_GH46_1980_MONOMER.
- CO(2) + a 3-oxo-hexanoyl-[acp] + holo-[acyl-carrier protein] ⇌ a butyryl-[acp] + a malonyl-[acp] in the intracellular. MNXR37880_i (EC 2.3.1.41), no gene assigned.
- H(+) + NADH(2-) + a crotonyl-[acp] ⇌ a butyryl-[acp] + NAD(+) in the intracellular. MNXR23948_i (EC 1.3.1.9), no gene assigned.
- H(+) + NADH(2-) + a trans tetradec-2-enoyl-[acp] ⇌ a myristoyl-[acp] + NAD(+) in the intracellular. MNXR23953_i (EC 1.3.1.9), no gene assigned.
- H(+) + NADPH + a trans tetradec-2-enoyl-[acp] ⇌ NADP(+) + a myristoyl-[acp] in the intracellular. MNXR23880_i (EC 1.3.1.39), encoded by MetaCyc_GH46_3000_MONOMER.
- H(+) + NADPH + a 3-oxo-myristoyl-[acp] ⇌ NADP(+) + an (3R)-3-hydroxymyristoyl-[acp] in the intracellular. MNXR23878_i (EC 1.1.1.100), encoded by MetaCyc_GH46_1976_MONOMER.
- H2O + a trans tetradec-2-enoyl-[acp] ⇌ an (3R)-3-hydroxymyristoyl-[acp] in the intracellular. MNXR23879_i (EC 4.2.1.59), encoded by MetaCyc_GH46_1100_MONOMER.
- H(+) + NADPH + a 3-oxo-octanoyl-[acp] ⇌ a (R)-3-hydroxyoctanoyl-[acp] + NADP(+) in the intracellular. MNXR23868_i (EC 1.1.1.100), encoded by MetaCyc_GH46_1976_MONOMER.
- H2O + a trans oct-2-enoyl-[acp] ⇌ a (R)-3-hydroxyoctanoyl-[acp] in the intracellular. MNXR20007_i (EC 4.2.1.59), no gene assigned.
- H(+) + NADPH + a 3-oxo-decanoyl-[acp] ⇌ NADP(+) + an (R)-3-hydroxydecanoyl-[acp] in the intracellular. MNXR23871_i (EC 1.1.1.100), encoded by MetaCyc_GH46_1976_MONOMER.
- H2O + a trans-Δ2-decenoyl-[acp] ⇌ an (R)-3-hydroxydecanoyl-[acp] in the intracellular. MNXR20342_i (EC 4.2.1.59), no gene assigned.
- a stearoyl-[acp] + NADP(+) ⇌ a trans-octadec-2-enoyl-[acp] + NADPH + H(+) in the intracellular. RXN3O-5293, encoded by MetaCyc_GH46_3000_MONOMER.
- H(+) + NADH(2-) + a trans-octadec-2-enoyl-[acp] ⇌ a stearoyl-[acp] + NAD(+) in the intracellular. MNXR23934_i (EC 1.3.1.9), no gene assigned.
- H2O + a stearoyl-[acp] ⇌ H(+) + stearate + holo-[acyl-carrier protein] in the intracellular. MNXR63775_i (EC 3.1.2.14), no gene assigned.
- a cis-delta11-C30:1-[acp] + a malonyl-[acp] ⇌ a cis-delta13-3-oxo-C32:1-[acp] + CO(2) + holo-[acyl-carrier protein] in the intracellular. MNXR64034_i (EC 2.3.1.41), encoded by MetaCyc_GH46_1979_MONOMER or MetaCyc_GH46_1980_MONOMER.
- H(+) + a cis-delta13-3-oxo-C32:1-[acp] + NADPH ⇌ a cis-delta13-3-hydroxyC32:1-[acp] + NADP(+) in the intracellular. MNXR64039_i (EC 1.1.1.100), encoded by MetaCyc_GH46_1976_MONOMER.
- H(+) + NADPH + an acetoacetyl-[acp] ⇌ NADP(+) + a (R)-3-hydroxybutanoyl-[acp] in the intracellular. MNXR23861_i (EC 1.1.1.100), encoded by MetaCyc_GH46_1976_MONOMER or MetaCyc_GH46_3000_MONOMER.
- H2O + a crotonyl-[acp] ⇌ a (R)-3-hydroxybutanoyl-[acp] in the intracellular. MNXR20006_i (EC 4.2.1.59), encoded by MetaCyc_GH46_3000_MONOMER.
- H(+) + NADPH + a 3-oxo-hexanoyl-[acp] ⇌ an (R)-3-hydroxyhexanoyl-[acp] + NADP(+) in the intracellular. MNXR23864_i (EC 1.1.1.100), encoded by MetaCyc_GH46_1976_MONOMER.
- H2O + a trans hex-2-enoyl-[acp] ⇌ an (R)-3-hydroxyhexanoyl-[acp] in the intracellular. MNXR23865_i (EC 4.2.1.59), encoded by MetaCyc_GH46_3000_MONOMER.
- H(+) + NADPH + a trans hexadecenoyl-[acp] ⇌ a palmitoyl-[acp] + NADP(+) in the intracellular. MNXR23883_i (EC 1.3.1.39), encoded by MetaCyc_GH46_3000_MONOMER.
- H(+) + NADPH + a 3-oxo-docosapentaenoyl [acp] ⇌ NADP(+) + 3R-hydroxy-docosapentaenoyl [acp] in the intracellular. MNXR62742_i (EC 1.1.1.100), encoded by MetaCyc_GH46_1976_MONOMER.
- H(+) + NADPH + a trans dodec-2-enoyl-[acp] ⇌ NADP(+) + a dodecanoyl-[acp] in the intracellular. MNXR23876_i (EC 1.3.1.39), encoded by MetaCyc_GH46_3000_MONOMER.
- CO(2) + a 3-oxo-myristoyl-[acp] + holo-[acyl-carrier protein] ⇌ a dodecanoyl-[acp] + a malonyl-[acp] in the intracellular. MNXR37884_i (EC 2.3.1.41), no gene assigned.
- a cis-delta13-C32:1-[acp] + a malonyl-[acp] ⇌ a cis-delta15-3-oxo-C34:1-[acp] + CO(2) + holo-[acyl-carrier protein] in the intracellular. MNXR64047_i (EC 2.3.1.41), encoded by MetaCyc_GH46_1979_MONOMER or MetaCyc_GH46_1980_MONOMER.
- H(+) + a cis-delta15-3-oxo-C34:1-[acp] + NADPH ⇌ a cis-delta15-3-hydroxyC34:1-[acp] + NADP(+) in the intracellular. MNXR64051_i (EC 1.1.1.100), encoded by MetaCyc_GH46_1976_MONOMER.
- H(+) + a trans-2-enoyl-[acyl-carrier protein] + NADPH ⇌ NADP(+) + a 2,3,4-saturated fatty acyl-[acp] in the intracellular. MNXR20331_i (EC 1.3.1.10), encoded by MetaCyc_GH46_3000_MONOMER.
- CO(2) + a 3-oxoacyl-[acp] + holo-[acyl-carrier protein] ⇌ a 2,3,4-saturated fatty acyl-[acp] + a malonyl-[acp] in the intracellular. MNXR36837_i (EC 2.3.1.41), encoded by MetaCyc_GH46_1974_MONOMER or MetaCyc_GH46_3000_MONOMER or MetaCyc_GH46_1979_MONOMER or MetaCyc_GH46_1980_MONOMER.
- H(+) + NADH(2-) + a trans-2-enoyl-[acyl-carrier protein] ⇌ a 2,3,4-saturated fatty acyl-[acp] + NAD(+) in the intracellular. MNXR20330_i (EC 1.3.1.9), no gene assigned.
- H(+) + NADH(2-) + a trans dodec-2-enoyl-[acp] ⇌ a dodecanoyl-[acp] + NAD(+) in the intracellular. MNXR23952_i (EC 1.3.1.9), no gene assigned.
- H(+) + a dodecanoyl-[acp] + malonyl-CoA ⇌ CoA + CO(2) + a 3-oxo-myristoyl-[acp] in the intracellular. MNXR63796_i (EC 2.3.1.41), encoded by MetaCyc_GH46_3000_MONOMER or MetaCyc_GH46_1979_MONOMER or MetaCyc_GH46_1980_MONOMER.
- CO(2) + crotonoyl-CoA(4-) + a reduced electron-transfer flavoprotein ⇌ an oxidized electron-transfer flavoprotein + glutaryl-CoA(5-) in the intracellular. MNXR20414_i (EC 1.3.8.6), encoded by MetaCyc_GH46_3028_MONOMER or MetaCyc_GH46_565_MONOMER.
- an oxidized electron-transfer flavoprotein + glutaryl-CoA(5-) ⇌ a reduced electron-transfer flavoprotein + trans-glutaconyl-CoA in the intracellular. MNXR20413_i (EC 1.3.8.-), encoded by MetaCyc_GH46_3028_MONOMER or MetaCyc_GH46_565_MONOMER.
- an oxidized electron-transfer flavoprotein + decanoyl-CoA ⇌ a reduced electron-transfer flavoprotein + trans-dec-2-enoyl-CoA in the intracellular. MNXR63112_i (EC 1.3.8.7), encoded by MetaCyc_GH46_2824_MONOMER or MetaCyc_GH46_2886_MONOMER or MetaCyc_GH46_2940_MONOMER or MetaCyc_GH46_948_MONOMER or MetaCyc_GH46_1282_MONOMER or MetaCyc_GH46_1348_MONOMER or MetaCyc_GH46_1574_MONOMER or MetaCyc_GH46_2410_MONOMER.
- an oxidized electron-transfer flavoprotein + a medium-chain 2,3,4-saturated fatty acyl CoA ⇌ a reduced electron-transfer flavoprotein + a medium-chain trans-2,3-dehydroacyl-CoA in the intracellular. MNXR62459_i (EC 1.3.8.7), encoded by MetaCyc_GH46_2824_MONOMER or MetaCyc_GH46_2886_MONOMER or MetaCyc_GH46_2940_MONOMER or MetaCyc_GH46_948_MONOMER or MetaCyc_GH46_1282_MONOMER or MetaCyc_GH46_1348_MONOMER or MetaCyc_GH46_1574_MONOMER or MetaCyc_GH46_2410_MONOMER.
- an oxidized electron-transfer flavoprotein + a 2,3,4-saturated fatty acyl CoA ⇌ a reduced electron-transfer flavoprotein + a trans-2-enoyl-CoA in the intracellular. MNXR61857_i (EC 1.3.8.-), encoded by MetaCyc_GH46_2824_MONOMER or MetaCyc_GH46_2886_MONOMER or MetaCyc_GH46_2940_MONOMER or MetaCyc_GH46_948_MONOMER or MetaCyc_GH46_1282_MONOMER or MetaCyc_GH46_1348_MONOMER or MetaCyc_GH46_1574_MONOMER or MetaCyc_GH46_2410_MONOMER.
- crotonoyl-CoA(4-) + a reduced electron-transfer flavoprotein ⇌ an oxidized electron-transfer flavoprotein + butanoyl-CoA in the intracellular. MNXR20180_i (EC 1.3.8.1), no gene assigned.
- an oxidized electron-transfer flavoprotein + 2-methylbutanoyl-CoA ⇌ a reduced electron-transfer flavoprotein + 2-methylbut-2-enoyl-CoA in the intracellular. MNXR36760_i (EC 1.3.8.5), no gene assigned.
- H2O + 2-methylbut-2-enoyl-CoA ⇌ 2-methyl-3-hydroxybutyryl-CoA in the intracellular. MNXR64201_i (EC 4.2.1.17), encoded by MetaCyc_GH46_120_MONOMER or MetaCyc_GH46_1517_MONOMER or MetaCyc_GH46_2430_MONOMER or MetaCyc_GH46_2562_MONOMER or MetaCyc_GH46_190_MONOMER.
- H(+) + NADH(2-) + 2-methylacetoacetyl-CoA(4-) ⇌ 2-methyl-3-hydroxybutyryl-CoA + NAD(+) in the intracellular. MNXR61443_i (EC 1.1.1.178), no gene assigned.
- H(+) + NADH(2-) + a trans-Δ2-decenoyl-[acp] ⇌ a decanoyl-[acp] + NAD(+) in the intracellular. MNXR23951_i (EC 1.3.1.9), no gene assigned.
- H(+) + NADH(2-) + a trans hex-2-enoyl-[acp] ⇌ a hexanoyl-[acp] + NAD(+) in the intracellular. MNXR23949_i (EC 1.3.1.9), no gene assigned.
- H(+) + a hexanoyl-[acp] + malonyl-CoA ⇌ CoA + CO(2) + a 3-oxo-octanoyl-[acp] in the intracellular. MNXR63793_i (EC 2.3.1.41), encoded by MetaCyc_GH46_3000_MONOMER or MetaCyc_GH46_1979_MONOMER or MetaCyc_GH46_1980_MONOMER.
- CO(2) + a 3-oxo-octanoyl-[acp] + holo-[acyl-carrier protein] ⇌ a malonyl-[acp] + a hexanoyl-[acp] in the intracellular. MNXR37881_i (EC 2.3.1.41), no gene assigned.
- a cis-docos-3-enoyl-[acp] + a malonyl-[acp] ⇌ a cis-delta5-3-oxo-C24:1-[acp] + CO(2) + holo-[acyl-carrier protein] in the intracellular. MNXR64038_i (EC 2.3.1.41), encoded by MetaCyc_GH46_1979_MONOMER or MetaCyc_GH46_1980_MONOMER.
- H(+) + a cis-delta5-3-oxo-C24:1-[acp] + NADPH ⇌ a cis-delta5-3-hydroxyC24:1-[acp] + NADP(+) in the intracellular. MNXR64080_i (EC 1.1.1.100), encoded by MetaCyc_GH46_1976_MONOMER.
- H(+) + NADPH + a trans hex-2-enoyl-[acp] ⇌ NADP(+) + a hexanoyl-[acp] in the intracellular. MNXR23866_i (EC 1.3.1.39), no gene assigned.
- H(+) + NADPH + 5-dehydro-D-gluconate ⇌ D-gluconate + NADP(+) in the intracellular. D-Gluconate:NADP+ 5-oxidoreductase (EC 1.1.1.69), encoded by MetaCyc_GH46_2890_MONOMER.
- H(+) + NADPH + acetoacetyl-CoA ⇌ (S)-3-hydroxybutanoyl-CoA(4-) + NADP(+) in the intracellular. MNXR61626_i (EC 1.1.1.157), encoded by MetaCyc_GH46_1094_MONOMER or MetaCyc_GH46_2834_MONOMER.
- H(+) + NADH(2-) + acetoacetyl-CoA ⇌ (S)-3-hydroxybutanoyl-CoA(4-) + NAD(+) in the intracellular. MNXR62429_i (EC 1.1.1.35), encoded by MetaCyc_GH46_1517_MONOMER.
- D-threo-isocitrate(3-) + NAD(+) ⇌ NADH(2-) + CO(2) + 2-oxoglutarate in the intracellular. MNXR3068_i (EC 1.1.1.286, 1.1.1.41), encoded by MetaCyc_GH46_1570_MONOMER or MetaCyc_GH46_1705_MONOMER.
- 2 H(+) + a [2-oxoglutarate dehydrogenase E2 protein] N6-lipoyl-L-lysine + 2-oxoglutarate ⇌ a [2-oxoglutarate dehydrogenase E2 protein] N6-S-succinyldihydrolipoyl-L-lysine + CO(2) in the intracellular. MNXR19607_i (EC 1.2.4.2), encoded by MetaCyc_GH46_296_MONOMER.
- H(+) + a [2-oxoglutarate dehydrogenase E2 protein] N6-dihydrolipoyl-L-lysine + succinyl-CoA ⇌ CoA + a [2-oxoglutarate dehydrogenase E2 protein] N6-S-succinyldihydrolipoyl-L-lysine in the intracellular. MNXR63852_i (EC 2.3.1.61), no gene assigned.
- CoA + CO(2) + a 3-oxo-behenoyl-[acp] ⇌ icosanoyl-CoA(4-) + a malonyl-[acp] in the intracellular. MNXR24531_i (EC 2.3.1.41), encoded by MetaCyc_GH46_1979_MONOMER or MetaCyc_GH46_1980_MONOMER.
- CO(2) + a 3-oxoacyl-[acp] + holo-[acyl-carrier protein] ⇌ a malonyl-[acp] + acyl-[acyl-carrier protein] in the intracellular. MNXR61508_i (EC 2.3.1.41), encoded by MetaCyc_GH46_1979_MONOMER or MetaCyc_GH46_1980_MONOMER.
- CO(2) + an acetoacetyl-[acp] + holo-[acyl-carrier protein] ⇌ acetyl-[acyl-carrier protein] + a malonyl-[acp] in the intracellular. MNXR47463_i (EC 2.3.1.41), encoded by MetaCyc_GH46_1974_MONOMER or MetaCyc_GH46_3000_MONOMER.
- a cis-delta19-C38:1-[acp] + a malonyl-[acp] ⇌ a cis-delta21-3-oxo-C40:1-[acp] + CO(2) + holo-[acyl-carrier protein] in the intracellular. MNXR64018_i (EC 2.3.1.41), no gene assigned.
- H(+) + a cis-delta21-3-oxo-C40:1-[acp] + NADPH ⇌ a cis-delta21-3-hydroxyC40:1-[acp] + NADP(+) in the intracellular. MNXR64043_i (EC 1.1.1.100), encoded by MetaCyc_GH46_1976_MONOMER.
- H(+) + NADPH + succinyl-CoA ⇌ CoA + 4-oxobutanoate + NADP(+) in the intracellular. MNXR63636_i (EC 1.2.1.76), encoded by MetaCyc_GH46_2694_MONOMER.
- H(+) + 3-oxo-cholyl-CoA + NADPH ⇌ choloyl-CoA + NADP(+) in the intracellular. MNXR61889_i (EC 1.1.1.-), encoded by MetaCyc_GH46_3138_MONOMER.
- H(+) + NADPH + 17beta-hydroxy-5alpha-androstan-3-one ⇌ NADP(+) + 5alpha-androstane-3alpha,17beta-diol in the intracellular. MNXR32947_i (EC 1.1.1.213, 1.1.1.270, 1.1.1.50, 1.1.1.53, 1.3.1.20), encoded by MetaCyc_GH46_3138_MONOMER.
- H(+) + H(+) + apo-4'-lycopenoate + NADPH ⇌ apo-4'-lycopenal + H2O + NADP(+) in the intracellular. MNXR62516_i (EC 1.2.1.-), encoded by MetaCyc_GH46_2817_MONOMER or MetaCyc_GH46_2910_MONOMER or MetaCyc_GH46_3039_MONOMER or MetaCyc_GH46_2430_MONOMER.
- H2O + aldehyde + NADP(+) ⇌ 2 H(+) + NADPH + fatty acid anion in the intracellular. aldehyde:NADP+ oxidoreductase (EC 1.2.1.4, 1.2.1.5), encoded by MetaCyc_GH46_2817_MONOMER or MetaCyc_GH46_2910_MONOMER or MetaCyc_GH46_3039_MONOMER or MetaCyc_GH46_2430_MONOMER.
- H(+) + fatty acid anion + a primary alcohol ⇌ carboxylic ester + H2O in the intracellular. Carboxylic-ester hydrolase (EC 3.1.1.1), encoded by MetaCyc_GH46_426_MONOMER or MetaCyc_GH46_678_MONOMER or MetaCyc_GH46_2681_MONOMER.
- H2O + monocarboxylic acid amide ⇌ H(+) + NH4(+) + fatty acid anion in the intracellular. Monocarboxylic acid amide amidohydrolase (EC 3.5.1.4), encoded by MetaCyc_GH46_1406_MONOMER or MetaCyc_GH46_1655_MONOMER.
- H(+) + fatty acid anion + phosphate ⇌ acyl monophosphate + H2O in the intracellular. Acyl phosphate phosphohydrolase (EC 3.6.1.7), encoded by MetaCyc_GH46_955_MONOMER.
- H2O + an N-acylated aliphatic-L-amino acid ⇌ fatty acid anion + an aliphatic L-amino acid in the intracellular. MNXR61872_i (EC 3.5.1.14), encoded by MetaCyc_GH46_349_MONOMER or MetaCyc_GH46_1742_MONOMER.
- 4 H(+) + H2O + 4 porphobilinogen(1-) ⇌ 4 H(+) + 4 NH4(+) + hydroxymethylbilane in the intracellular. MNXR37222_i (EC 2.5.1.61), encoded by MetaCyc_GH46_2401_MONOMER.
- H2O + uroporphyrinogen III(8-) ⇌ hydroxymethylbilane in the intracellular. MNXR32575_i (EC 4.2.1.75), encoded by MetaCyc_GH46_2702_MONOMER or MetaCyc_GH46_808_MONOMER.
- H(+) + pyridoxal 5'-phosphate + 4 H2O + phosphate ⇌ NH4(+) + D-glyceraldehyde 3-phosphate + D-ribose 5-phosphate in the intracellular. pyridoxal 5'-phosphate synthase (glutamine hydrolyzing) (EC 4.3.3.6), encoded by MetaCyc_GH46_1396_MONOMER.
- H(+) + pyridoxal 5'-phosphate + 3 H2O + L-glutamate + phosphate ⇌ L-glutamine zwitterion + D-glyceraldehyde 3-phosphate + D-ribose 5-phosphate in the intracellular. pyridoxal 5'-phosphate synthase (glutamine hydrolyzing) (EC 4.3.3.6), encoded by MetaCyc_GH46_1396_MONOMER.
- H(+) + CoA + H2O + N-acetylglutaminylglutamine ⇌ acetyl-CoA(4-) + 2 L-glutamine zwitterion in the intracellular. MNXR63000_i, no gene assigned.
- CoA + a [pyruvate dehydrogenase E2 protein] N6-S-acetyldihydrolipoyl-L-lysine ⇌ a [pyruvate dehydrogenase E2 protein] N6-dihydrolipoyl-L-lysine + acetyl-CoA(4-) in the intracellular. MNXR24111_i (EC 2.3.1.12), encoded by MetaCyc_GH46_266_MONOMER.
- H(+) + NADH(2-) + a [pyruvate dehydrogenase E2 protein] N6-lipoyl-L-lysine ⇌ a [pyruvate dehydrogenase E2 protein] N6-dihydrolipoyl-L-lysine + NAD(+) in the intracellular. MNXR24110_i (EC 1.8.1.4), encoded by MetaCyc_GH46_266_MONOMER.
- H(+) + NADH(2-) + oxalatosuccinate(3-) ⇌ D-threo-isocitrate(3-) + NAD(+) in the intracellular. MNXR5767_i (EC 1.1.1.-, 1.1.1.41), encoded by MetaCyc_GH46_1570_MONOMER or MetaCyc_GH46_1705_MONOMER.
- D-threo-isocitrate(3-) ⇌ succinate(2-) + glyoxylate in the intracellular. MNXR3074_i (EC 4.1.3.1), encoded by MetaCyc_GH46_850_MONOMER.
- H(+) + 2-iminoacetate + H2O ⇌ NH4(+) + glyoxylate in the intracellular. MNXR62931_i (EC 1.4.3.19), no gene assigned.
- 2 H2O + acetyl-CoA(4-) ⇌ 5 H(+) + CoA + glyoxylate in the intracellular. MNXR22522_i, no gene assigned.
- H(+) + NH4(+) ⇌ NH4(+) in the intracellular. MNXR24226_i, no gene assigned.
- a [glycine-cleavage complex H protein] N6-aminomethyldihydrolipoyl-L-lysine + (6S)-5,6,7,8-tetrahydrofolate ⇌ a [glycine-cleavage complex H protein] N6-dihydrolipoyl-L-lysine + NH4(+) + (6R)-5,10-methylenetetrahydrofolate in the intracellular. MNXR20390_i (EC 2.1.2.10), encoded by MetaCyc_GH46_1844_MONOMER.
- H(+) + NADH(2-) + a [glycine-cleavage complex H protein] N6-lipoyl-L-lysine ⇌ a [glycine-cleavage complex H protein] N6-dihydrolipoyl-L-lysine + NAD(+) in the intracellular. MNXR23378_i (EC 1.8.1.4), no gene assigned.
- H2O + fluoroacetaldehyde + NAD(+) ⇌ 2 H(+) + NADH(2-) + fluoroacetate in the intracellular. fluoroacetaldehyde:NAD+ oxidoreductase (EC 1.2.1.69), no gene assigned.
- H(+) + NADH(2-) + an oxidized electron acceptor ⇌ AH2 + NAD(+) in the intracellular. NADH:acceptor oxidoreductase (EC 1.6.99.3, 1.6.99.5), encoded by MetaCyc_GH46_976_MONOMER or MetaCyc_GH46_1522_MONOMER or MetaCyc_GH46_1523_MONOMER or MetaCyc_GH46_1524_MONOMER or MetaCyc_GH46_1525_MONOMER or MetaCyc_GH46_1526_MONOMER or MetaCyc_GH46_1527_MONOMER or MetaCyc_GH46_1528_MONOMER or MetaCyc_GH46_1529_MONOMER or MetaCyc_GH46_1530_MONOMER or MetaCyc_GH46_1531_MONOMER or MetaCyc_GH46_1533_MONOMER or MetaCyc_GH46_1534_MONOMER or MetaCyc_GH46_1535_MONOMER or MetaCyc_GH46_1536_MONOMER.
- AH2 + L-xylo-hexos-2-ulose ⇌ L-sorbopyranose + an oxidized electron acceptor in the intracellular. L-sorbose:acceptor 1-oxidoreductase (EC 1.1.99.32), no gene assigned.
- pyruvate + AH2 ⇌ (S)-lactate + an oxidized electron acceptor in the intracellular. MNXR62000_i, encoded by MetaCyc_GH46_2413_MONOMER.
- AH2 + (2E)-3-[(3aS,4S,5R,7aS)-5-hydroxy-7a-methyl-1-oxo-octahydro-1H-inden-4-yl]prop-2-enoyl-CoA ⇌ 5-hydroxy-3-[(3aS,4S,5R,7aS)-7a-methyl-1,5-dioxo-octahydro-1H-inden-4-yl]propanoyl-CoA + an oxidized electron acceptor in the intracellular. MNXR62680_i (EC 1.3.99.-), no gene assigned.
- H(+) + NADPH + 3-[(3aS,4S,7aS)-7a-methyl-1,5-dioxo-octahydro-1H-inden-4-yl]propanoyl-CoA ⇌ 5-hydroxy-3-[(3aS,4S,5R,7aS)-7a-methyl-1,5-dioxo-octahydro-1H-inden-4-yl]propanoyl-CoA + NADP(+) in the intracellular. MNXR22342_i (EC 1.1.1.145), no gene assigned.
- glycolaldehyde + H(+) + NADPH ⇌ ethylene glycol + NADP(+) in the intracellular. RXN-14023, encoded by MetaCyc_GH46_2817_MONOMER or MetaCyc_GH46_2910_MONOMER or MetaCyc_GH46_3039_MONOMER or MetaCyc_GH46_2430_MONOMER.
- H(+) + NADPH + precorrin-6A ⇌ NADP(+) + precorrin-6B in the intracellular. MNXR32099_i (EC 1.3.1.54), no gene assigned.
- H(+) + cobalt-precorrin-6A + NADPH ⇌ cobalt-precorrin-6B + NADP(+) in the intracellular. MNXR1262_i, no gene assigned.
- H(+) + S-adenosyl-L-homocysteine + cobalt-precorrin-7 ⇌ S-adenosyl-L-methionine + cobalt-precorrin-6B in the intracellular. MNXR17541_i (EC 2.1.1.-), no gene assigned.
- 2 H(+) + an epoxyqueuosine34 in tRNA + adenine + L-methionine zwitterion ⇌ a 7-aminomethyl-7-deazaguanosine34 in tRNA + S-adenosyl-L-methionine in the intracellular. MNXR24120_i (EC 2.4.99.17), encoded by MetaCyc_GH46_1607_MONOMER.
- 7-ammoniomethyl-7-deazaguanine + a guanine34 in tRNA ⇌ a 7-aminomethyl-7-deazaguanosine34 in tRNA + guanine in the intracellular. MNXR63854_i (EC 2.4.2.29), no gene assigned.
- H2O + guanosine ⇌ aldehydo-D-ribose + guanine in the intracellular. MNXR24172_i (EC 3.2.2.1), no gene assigned.
- H2O + cytidine ⇌ aldehydo-D-ribose + cytosine in the intracellular. MNXR5507_i (EC 3.2.2.-), no gene assigned.
- H(+) + ribose-1-arsenate + dihydrolipoate ⇌ lipoate + aldehydo-D-ribose + arsenite(1-) in the intracellular. MNXR22786_i, encoded by MetaCyc_GH46_2814_MONOMER.
- H(+) + ADP + D-ribose 5-phosphate ⇌ aldehydo-D-ribose + ATP in the intracellular. MNXR62118_i (EC 2.7.1.15), encoded by MetaCyc_GH46_2745_MONOMER.
- beta-D-ribose ⇌ aldehydo-D-ribose in the intracellular. MNXR24255_i, no gene assigned.
- H2O + adenosine ⇌ adenine + aldehydo-D-ribose in the intracellular. MNXR20082_i (EC 3.2.2.7), no gene assigned.
- H2O + uridine ⇌ uracil + aldehydo-D-ribose in the intracellular. MNXR6175_i (EC 3.2.2.3), no gene assigned.
- uracil + an AP(apurinic or apyrimidinic) site created by glycosylic bond cleavage ⇌ a DNA with uracil in the intracellular. MNXR24137_i (EC 3.2.2.27), encoded by MetaCyc_GH46_710_MONOMER.
- 5'-deoxy-5'-fluoroadenosine + phosphate ⇌ 5-fluoro-5-deoxy-D-ribose-1-phosphate + adenine in the intracellular. MNXR21687_i (EC 2.4.2.1), encoded by MetaCyc_GH46_2209_MONOMER.
- 5-fluoro-5-deoxy-D-ribose-1-phosphate ⇌ 5-fluoro-5-deoxy-d-ribulose-1-phosphate in the intracellular. MNXR21688_i (EC 5.3.1.-), no gene assigned.
- fluoroacetaldehyde + glycerone phosphate ⇌ 5-fluoro-5-deoxy-d-ribulose-1-phosphate in the intracellular. MNXR21689_i, no gene assigned.
- 5'-chloro-5'-deoxyadenosine + phosphate ⇌ 5-chloro-5-deoxyribose 1-phosphate + adenine in the intracellular. MNXR21667_i (EC 2.4.2.1), encoded by MetaCyc_GH46_2209_MONOMER.
- H2O + arsenite(1-) + an oxidized glutaredoxin ⇌ a reduced glutaredoxin + arsenate(2-) in the intracellular. MNXR24028_i (EC 1.20.4.1), encoded by MetaCyc_GH46_2814_MONOMER.
- purine ribonucleoside + arsenate(2-) ⇌ ribose-1-arsenate + purine nucleobase in the intracellular. MNXR37677_i (EC 2.4.2.1), encoded by MetaCyc_GH46_2209_MONOMER.
- a purine 2'-deoxyribonucleoside: + phosphate ⇌ purine nucleobase + 2-deoxy-alpha-D-ribose 1-phosphate(2-) in the intracellular. RXN-14029, encoded by MetaCyc_GH46_2209_MONOMER.
- purine ribonucleoside + phosphate ⇌ alpha-D-ribose 1-phosphate(2-) + purine nucleobase in the intracellular. MNXR37237_i (EC 2.4.2.1), encoded by MetaCyc_GH46_2209_MONOMER.
- H(+) + pyrimidine nucleoside + phosphate ⇌ alpha-D-ribose 1-phosphate(2-) + pyrimidine nucleobase in the intracellular. MNXR62083_i (EC 2.4.2.2), encoded by MetaCyc_GH46_454_MONOMER.
- S-adenosyl-L-homocysteine + a methylated ribosomal protein L11 ⇌ S-adenosyl-L-methionine + a non-methylated ribosomal protein L11 in the intracellular. MNXR24277_i, encoded by MetaCyc_GH46_1551_MONOMER.
- H(+) + biotin + 2 5'-deoxyadenosine + 2 L-methionine zwitterion + an unsulfurated sulfur acceptor ⇌ dethiobiotin(1-) + 2 S-adenosyl-L-methionine + S-sulfanyl-[acceptor] in the intracellular. MNXR49040_i (EC 2.8.1.6), encoded by MetaCyc_GH46_2519_MONOMER.
- H(+) + S-adenosyl-L-homocysteine + 5'-deoxyadenosine + L-methionine zwitterion + an unsulfurated sulfur acceptor + 2-methylthio-N-6-isopentyl adenosine-37 tRNA ⇌ 2 S-adenosyl-L-methionine + N-6-isopentyl adenosine-37 tRNA + S-sulfanyl-[acceptor] in the intracellular. MNXR49860_i (EC 2.8.1.-), encoded by MetaCyc_GH46_1177_MONOMER.
- H(+) + S-adenosyl-L-homocysteine + menaquinol-8 ⇌ S-adenosyl-L-methionine + 2-demethylmenaquinol-8 in the intracellular. MNXR710_i (EC 2.1.1.163), encoded by MetaCyc_GH46_2455_MONOMER.
- S-adenosyl-L-homocysteine + a methylated methyl acceptor ⇌ S-adenosyl-L-methionine + a demethylated methyl acceptor in the intracellular. MNXR49698_i (EC 2.1.1.-), no gene assigned.
- precorrin-7: C44H52N4O14 + S-adenosyl-L-methionine ⇌ precorrin-8X(7-) + S-adenosyl-L-homocysteine + 2 H(+) in the intracellular. RXN-13826, no gene assigned.
- precorrin-6B + S-adenosyl-L-methionine ⇌ precorrin-7: C44H52N4O14 + S-adenosyl-L-homocysteine + CO(2) + 3 H(+) in the intracellular. RXN-13824, no gene assigned.
- S-adenosyl-L-homocysteine + precorrin-2(7-) ⇌ S-adenosyl-L-methionine + precorrin-1(8-) in the intracellular. MNXR6043_i (EC 2.1.1.107), no gene assigned.
- H(+) + S-adenosyl-L-homocysteine + precorrin-1(8-) ⇌ S-adenosyl-L-methionine + uroporphyrinogen III(8-) in the intracellular. S-adenosyl-L-methionine:uroporphyrinogen-III C-methyltransferase (EC 2.1.1.107), no gene assigned.
- H(+) + S-adenosyl-L-homocysteine + acetate + precorrin-6A ⇌ precorrin-5(8-) + S-adenosyl-L-methionine + H2O in the intracellular. MNXR32316_i (EC 2.1.1.152), no gene assigned.